Arginine and proline metabolism in Bacillus cereus BDRD ST26
Subsystem of AGORA2 Bacillus cereus BDRD ST26, a genome-scale metabolic model of Bacillus cereus BDRD ST26, version 2.01. It holds 45 reactions and 77 genes.

1. 5-deoxyadenosine nuclosidase
   5-Deoxyadenosine + Water -> 5-deoxyribose + Adenine  (cytosol)

2. N-acetylornithine carbamoyltransferase, EC 2.1.3.9
   N(2)-acetyl-L-ornithine + Carbamoyl phosphate -> N-Acetyl-L-citrulline + hydrogenphosphate  (cytosol)
   Genes: BCERE0013_RS18415 or WP_000019770.1 or BCERE0013_RS15445 or WP_000193023.1

3. acetylornithine transaminase, EC 2.6.1.11
   N(2)-acetyl-L-ornithine + 2-Oxoglutarate <-> 2-acetamido-5-oxopentanoate + L-glutamate  (cytosol)
   Genes: 526975.3.5139_7.peg

4. glutamate 5-kinase, EC 2.7.2.11
   ATP + L-glutamate -> ADP + L-Glutamate 5-phosphate  (cytosol)
   Genes: 526975.3.3823.peg

5. Glutamate-5-semialdehyde dehydrogenase, reversible, EC 1.2.1.41
   L-Glutamate 5-phosphate + proton + Nicotinamide adenine dinucleotide phosphate - reduced <-> L-Glutamate 5-semialdehyde + Nicotinamide adenine dinucleotide phosphate + hydrogenphosphate  (cytosol)
   Genes: 526975.3.3822.peg

6. ornithine transacetylase, EC 2.3.1.35
   N(2)-acetyl-L-ornithine + L-glutamate <-> N-acetyl-L-glutamate(2-) + Ornithine  (cytosol)
   Genes: 526975.3.1239_17.peg or 526975.3.3164_17.peg

7. acetylglutamate kinase, EC 2.7.2.8
   N-acetyl-L-glutamate(2-) + ATP -> N-acetyl-L-gamma-glutamyl phosphate(3-) + ADP  (cytosol)
   Genes: 526975.3.5137_19_1.peg or 526975.3.5138_19_1.peg

8. L-Arginine:glycine amidinotransferase
   4-Aminobutanoate + L-arginine <-> 4-Guanidinobutanoate + Ornithine  (cytosol)
   Genes: BCERE0013_RS15455 or BCERE0013_RS03260 or WP_000667676.1

9. 4-Guanidinobutanoate amidinohydrolase
   4-Guanidinobutanoate + Water <-> 4-Aminobutanoate + Urea  (cytosol)
   Genes: BCERE0013_RS21470

10. ornithine cyclodeaminase, EC 4.3.1.12
   Ornithine -> Ammonium + L-proline  (cytosol)
   Genes: 526975.3.1685.peg

11. L-ProlineNADP+ 5-oxidoreductase, EC 1.5.1.2
   Nicotinamide adenine dinucleotide phosphate + L-proline <-> 1-Pyrroline-5-carboxylate + 2 proton + Nicotinamide adenine dinucleotide phosphate - reduced  (cytosol)
   Genes: (BCERE0013_RS19915 or WP_001041300.1 or WP_000360695.1 or WP_000956265.1 or BCERE0013_RS00825 or BCERE0013_RS14470 or WP_000027267.1 or BCERE0013_RS13795) or BCERE0013_RS21125

12. L-Proline,2-oxoglutarate:oxygen oxidoreductase (4-hydroxylating), EC 1.14.11.2
   2-Oxoglutarate + O2 + L-proline -> trans-4-hydroxy-L-proline + Carbon dioxide + Succinate  (cytosol)
   Genes: BCERE0013_RS20145

13. trans-4-Hydroxy-L-proline 2-epimerase, EC 5.1.1.8
   trans-4-hydroxy-L-proline <-> cis-4-Hydroxy-D-proline  (cytosol)
   Genes: BCERE0013_RS12985

14. cis-4-Hydroxy-D-proline:oxygen oxidoreductase (deaminating), EC 1.4.3.3
   cis-4-Hydroxy-D-proline + O2 -> 1-Pyrroline-4-hydroxy-2-carboxylate + Hydrogen peroxide + proton  (cytosol)
   Genes: BCERE0013_RS12980

15. 1-Pyrroline-4-hydroxy-2-carboxylate aminohydrolase (decyclizing), EC 3.5.4.22
   1-Pyrroline-4-hydroxy-2-carboxylate + Water + proton <-> 2,5-Dioxopentanoate + Ammonium  (cytosol)
   Genes: BCERE0013_RS12995 or BCERE0013_RS19785

16. Proline dehydrogenase (trans-4-Hydroxy-L-proline), EC 1.5.99.8
   trans-4-hydroxy-L-proline + Flavin adenine dinucleotide oxidized <-> L-1-Pyrroline-3-hydroxy-5-carboxylate + Flavin adenine dinucleotide reduced + proton  (cytosol)
   Genes: BCERE0013_RS23905 or BCERE0013_RS27455

17. L-ProlineNAD+ 5-Oxidoreductase, EC 1.5.1.2, 1.5.99.8
   Nicotinamide adenine dinucleotide + L-proline -> 1-Pyrroline-5-carboxylate + 2 proton + Nicotinamide adenine dinucleotide - reduced  (cytosol)
   Genes: BCERE0013_RS19915 or WP_001041300.1 or WP_000360695.1 or WP_000956265.1 or BCERE0013_RS00825 or BCERE0013_RS14470 or WP_000027267.1 or BCERE0013_RS13795

18. Proline Dehydrogenase, EC 1.5.-.-, 1.5.99.8
   Flavin adenine dinucleotide oxidized + L-proline -> 1-Pyrroline-5-carboxylate + Flavin adenine dinucleotide reduced + proton  (cytosol)
   Genes: BCERE0013_RS27455 or BCERE0013_RS23905

19. proline racemase, EC 5.1.1.4
   L-proline <-> D-proline  (cytosol)
   Genes: (WP_000868751.1 or WP_001025541.1) or BCERE0013_RS12985

20. ornithine transaminase, EC 2.6.1.13
   2-Oxoglutarate + Ornithine -> L-Glutamate 5-semialdehyde + L-glutamate  (cytosol)
   Genes: BCERE0013_RS05640 or WP_000616655.1

21. Adenosylmethionine Decarboxylase, EC 4.1.1.50
   S-Adenosyl-L-methionine + proton -> S-Adenosylmethioninamine + Carbon dioxide  (cytosol)
   Genes: BCERE0013_RS22070 or BCERE0013_RS25100

22. allophanate hydrolase, EC 3.5.1.54
   Allophanate + Water + 3 proton -> 2 Carbon dioxide + 2 Ammonium  (cytosol)
   Genes: BCERE0013_RS14240 and BCERE0013_RS14235

23. amidase, EC 3.5.1.4
   4-Guanidinobutanamide + Water -> 4-Guanidinobutanoate + Ammonium  (cytosol)
   Genes: BCERE0013_RS19390

24. amidase, EC 3.5.1.4
   Water + 2-Phenylacetamide -> Ammonium + phenylacetate  (cytosol)
   Genes: BCERE0013_RS19390

25. amidase, EC 3.5.1.4
   Acetamide + Water -> Acetate + Ammonium  (cytosol)
   Genes: BCERE0013_RS19390

26. amidase, EC 3.5.1.4
   Acrylamide + Water -> acrylate + Ammonium  (cytosol)
   Genes: BCERE0013_RS19390

27. arginine decarboxylase, EC 4.1.1.19
   L-arginine + proton -> agmatinium(2+) + Carbon dioxide  (cytosol)
   Genes: WP_000084879.1 or WP_001075284.1 or BCERE0013_RS19035

28. agmatinase, EC 3.5.3.11
   agmatinium(2+) + Water -> Putrescine + Urea  (cytosol)
   Genes: BCERE0013_RS25835 or WP_001209831.1

29. Spermidine:putrescine 4-aminobutyltransferase
   Putrescine + Spermidine <-> trimethylenediaminium + Homospermidine  (cytosol)
   Genes: (BCERE0013_RS20505 or WP_000103877.1) or WP_000504757.1

30. Putrescine:putrescine 4-aminobutyltransferase (ammonia-forming)
   2 Putrescine <-> Homospermidine + Ammonium  (cytosol)
   Genes: WP_000103877.1 or BCERE0013_RS20505

31. Creatinine iminohydrolase
   creatinine + Water + proton <-> N-Methylhydantoin + Ammonium  (cytosol)
   Genes: BCERE0013_RS19795

32. L-Erythro-4-Hydroxyglutamate:2-Oxoglutarate Aminotransferase, EC 2.6.1.1
   2-Oxoglutarate + erythro-4-hydroxy-L-glutamate(1-) -> 4-hydroxy-2-oxoglutarate(2-) + L-glutamate  (cytosol)
   Genes: BCERE0013_RS07610 or BCERE0013_RS14095 or BCERE0013_RS27450 or WP_000761548.1 or BCERE0013_RS18130 or BCERE0013_RS09380

33. gamma-glutamyl-gamma aminobutyric acid dehydrogenase, EC 1.2.1.-
   gamma-glutamyl-gamma-butyraldehyde + Water + Nicotinamide adenine dinucleotide phosphate <-> gamma-glutamyl-gamma aminobutyric acid + 2 proton + Nicotinamide adenine dinucleotide phosphate - reduced  (cytosol)
   Genes: WP_001290627.1 or BCERE0013_RS11405 or WP_000414848.1 or BCERE0013_RS17890

34. gamma-glutamyl-gamma-aminobutyric acid hydrolase, EC 3.5.1.94
   gamma-glutamyl-gamma aminobutyric acid + Water -> 4-Aminobutanoate + L-glutamate  (cytosol)
   Genes: WP_002081099.1

35. Gamma-glutamyl-gamma aminobutyric acid dehydrogenase, NAD, EC 1.2.1.-
   gamma-glutamyl-gamma-butyraldehyde + Water + Nicotinamide adenine dinucleotide <-> gamma-glutamyl-gamma aminobutyric acid + 2 proton + Nicotinamide adenine dinucleotide - reduced  (cytosol)
   Genes: BCERE0013_RS11405 or WP_001290627.1 or BCERE0013_RS17890 or WP_000414848.1

36. Glutathionylspermidine synthetase, EC 6.3.1.8
   ATP + Reduced glutathione + Spermidine -> ADP + Glutathionylspermidine + proton + hydrogenphosphate  (cytosol)
   Genes: WP_000084959.1 or WP_000287874.1

37. S-Adenosyl-L-methionine:[myelin-basic-protein]-arginine N-omega methyltransferase
   S-Adenosyl-L-methionine + [Myeline basic protein] L-arginine <-> S-Adenosyl-L-homocysteine + proton + [Myeline basic protein] N(omega)-methyl-L-arginine  (cytosol)
   Genes: WP_000649709.1

38. methylthioadenosine nucleosidase, EC 3.2.2.16
   5-Methylthioadenosine + Water -> 5-Methylthio-D-ribose + Adenine  (cytosol)
   Genes: (BCERE0013_RS20910 or BCERE0013_RS12840 or BCERE0013_RS12835) and (BCERE0013_RS12835 or BCERE0013_RS12840 or BCERE0013_RS20910)

39. 5-methylthioribose kinase, EC 2.7.1.100
   5-Methylthio-D-ribose + ATP -> 5-Methylthio-5-deoxy-D-ribose 1-phosphate + ADP + proton  (cytosol)
   Genes: (BCERE0013_RS01805 or BCERE0013_RS19375) or WP_000033257.1

40. 5-Methylthioribose-1-Phosphate Isomerase, EC 5.3.1.23
   5-Methylthio-5-deoxy-D-ribose 1-phosphate <-> 5-Methylthio-5-deoxy-D-ribulose 1-phosphate  (cytosol)
   Genes: BCERE0013_RS19380 or BCERE0013_RS01810

41. 5-Methylthio-5-Deoxy-D-Ribulose 1-Phosphate Dehydratase, EC 4.2.1.109
   5-Methylthio-5-deoxy-D-ribulose 1-phosphate -> 2,3-diketo-5-methylthio-1-phosphopentane + Water  (cytosol)
   Genes: BCERE0013_RS19410

42. Nitric Oxide Synthase (Intermediate Forming), EC 1.14.13.39
   L-arginine + proton + Nicotinamide adenine dinucleotide phosphate - reduced + O2 -> Water + Nicotinamide adenine dinucleotide phosphate + N-(omega)-Hydroxyarginine  (cytosol)
   Genes: WP_000047608.1 or BCERE0013_RS25465

43. N-(omega)-Hydroxyarginine,NADPH:oxygen oxidoreductase (nitric-oxide-forming), EC 1.14.13.165
   Nicotinamide adenine dinucleotide phosphate - reduced + 2 N-(omega)-Hydroxyarginine + 2 O2 -> 2 L-citrulline + 2 Water + proton + Nicotinamide adenine dinucleotide phosphate + 2 Nitric oxide  (cytosol)
   Genes: WP_000047608.1 or BCERE0013_RS25465

44. Spermidine acetyltransferase, EC 2.3.1.57
   Acetyl-CoA + Spermidine -> N(1)-acetylspermidinium(2+) + Coenzyme A + proton  (cytosol)
   Genes: WP_000076825.1 or BCERE0013_RS24655

45. Spermidine acetyltransferase (N8), EC 2.3.1.57, 2.6.1.29
   Acetyl-CoA + Spermidine -> Coenzyme A + proton + N(8)-acetylspermidinium(2+)  (cytosol)
   Genes: BCERE0013_RS24655 or WP_000076825.1